Sulfur metabolism in Salmonella enterica subsp enterica serovar Enteritidis str CDC 2010K 1445
Subsystem of AGORA2 Salmonella enterica subsp enterica serovar Enteritidis str CDC 2010K 1445, a genome-scale metabolic model of Salmonella enterica subsp enterica serovar Enteritidis str CDC 2010K 1445, version 2.01. It holds 6 reactions and 8 genes.

- Menaquinol 8 + Phosphoadenosine phosphosulfate -> 2 H+ + Menaquinone 8 + adenosine 3,5-bismonophosphate(4-) + Sulfite in the cytosol. Adenosine phosphosulfate reductase (Menaquinol) (EC 1.8.4.8), encoded by 886717.3.1457_12.peg.
- 5 H+ + 3 NADPH + Sulfite -> 3 H2O + Hydrogen sulfide + 3 NADP+ in the cytosol. sulfite reductase (NADPH2) (EC 1.8.1.2), encoded by 886717.3.1455_15.peg or 886717.3.1456_14.peg.
- hydrogen cyanide + thiosulfate(2-) <-> H+ + Sulfite + thiocyanate in the cytosol. Thiosulfate Sulfurtransferase (EC 2.8.1.1), encoded by SEEE1445_RS27950.
- ATP + GTP + H2O + sulfate -> 5-adenylyl sulfate(2-) + GDP + phosphate + Diphosphate in the cytosol. Sulfate adenyltransferase (EC 2.7.7.4), encoded by SEEE1445_RS30790 and SEEE1445_RS30785.
- H2O + Phosphoadenosine phosphosulfate + Reduced thioredoxin -> AMP + 2 H+ + phosphate + Sulfite + Oxidized thioredoxin in the cytosol. AMP,sulfite:thioredoxin-disulfide oxidoreductase(adenosine-5-phosphosulfate-forming) (EC 1.8.4.10), encoded by unknown gene and SEEE1445_RS30730.
- H+ + NADPH + Oxidized thioredoxin <-> NADP+ + Reduced thioredoxin in the cytosol. Thioredoxin reductase (EC 1.8.1.9), encoded by SEEE1445_RS24270.

Genes: 886717.3.1457_12.peg, SEEE1445_RS30730, SEEE1445_RS30790, SEEE1445_RS30785, 886717.3.1455_15.peg, 886717.3.1456_14.peg, SEEE1445_RS27950, SEEE1445_RS24270